# Peroxisome - Saccharolobus islandicus M.14.25
KEGG pathway sia04146
Organism: Saccharolobus islandicus M.14.25 (Prokaryotes > Archaea > Thermoproteota > Saccharolobus)
Genes are placed on KEGG's reference pathway by orthology. The organism may not use every step.
Class: Cellular Processes > Transport and catabolism

## Genes
M1425_0801: AMP-dependent synthetase and ligase [K01897; EC 6.2.1.3]
M1425_1734: AMP-dependent synthetase and ligase [K01897; EC 6.2.1.3]
M1425_2297: AMP-dependent synthetase and ligase [K01897; EC 6.2.1.3]
M1425_1722: mevalonate kinase [K00869; EC 2.7.1.36]
M1425_2800: isocitrate dehydrogenase, NADP-dependent [K00031; EC 1.1.1.42]
M1425_1785: Superoxide dismutase [K04564; EC 1.15.1.1]
